Cofactor and Prosthetic Group Biosynthesis in Escherichia coli str. K-12 substr. MG1655
Subsystem of iJO1366_Atsumi2008 (zakandrewking/hindsight), a genome-scale metabolic model of Escherichia coli str. K-12 substr. MG1655. It holds 219 reactions and 179 genes.

1. Acyl-carrier protein synthase, EC 2.7.8.7
   CoA + Apoprotein -> Adenosine 3',5'-bisphosphate + Acyl carrier protein + H+  (cytosol)
   Genes: acpT or acpS

2. 4-amino-4-deoxychorismate synthase, EC 2.6.1.85
   Chorismate + L-Glutamine -> 4-amino-4-deoxychorismate + L-Glutamate  (cytosol)
   Genes: pabA and pabB

3. 4-aminobenzoate synthase, EC 4.1.3.38
   4-amino-4-deoxychorismate -> Pyruvate + 4-Aminobenzoate + H+  (cytosol)
   Genes: pabC

4. Dihydropteroate synthase, EC 2.5.1.15
   6-hydroxymethyl-dihydropterin pyrophosphate + 4-Aminobenzoate -> Dihydropteroate + Diphosphate  (cytosol)
   Genes: folP

5. Dihydrofolate synthase, EC 6.3.2.12, 6.3.2.17
   ATP + L-Glutamate + Dihydropteroate -> 7,8-Dihydrofolate + H+ + ADP + Phosphate  (cytosol)
   Genes: folC

6. Dihydrofolate reductase, EC 1.5.1.3
   H+ + NADPH + 7,8-Dihydrofolate <-> NADP+ + 5,6,7,8-Tetrahydrofolate  (cytosol)
   Genes: folM or folA

7. 1-deoxy-D-xylulose 5-phosphate synthase, EC 2.2.1.7
   Pyruvate + Glyceraldehyde 3-phosphate + H+ -> 1-deoxy-D-xylulose 5-phosphate + CO2  (cytosol)
   Genes: dxs

8. 1-deoxy-D-xylulose reductoisomerase, EC 1.1.1.267
   1-deoxy-D-xylulose 5-phosphate + NADPH + H+ -> 2-C-methyl-D-erythritol 4-phosphate + NADP+  (cytosol)
   Genes: dxr

9. 2-C-methyl-D-erythritol 4-phosphate cytidylyltransferase, EC 2.7.7.60
   CTP + 2-C-methyl-D-erythritol 4-phosphate + H+ -> Diphosphate + 4-(cytidine 5'-diphospho)-2-C-methyl-D-erythritol  (cytosol)
   Genes: ispD

10. 4-(cytidine 5'-diphospho)-2-C-methyl-D-erythritol kinase, EC 2.7.1.148
   4-(cytidine 5'-diphospho)-2-C-methyl-D-erythritol + ATP -> 2-phospho-4-(cytidine 5'-diphospho)-2-C-methyl-D-erythritol + ADP + H+  (cytosol)
   Genes: ispE

11. 2-C-methyl-D-erythritol 2,4-cyclodiphosphate synthase, EC 4.6.1.12
   2-phospho-4-(cytidine 5'-diphospho)-2-C-methyl-D-erythritol -> 2-C-methyl-D-erythritol 2,4-cyclodiphosphate + CMP  (cytosol)
   Genes: ispF

12. 2C-methyl-D-erythritol 2,4 cyclodiphosphate dehydratase
   2-C-methyl-D-erythritol 2,4-cyclodiphosphate + 2 Flavodoxin reduced + H+ -> H2O + 2 Flavodoxin semi oxidized + 1-hydroxy-2-methyl-2-(E)-butenyl 4-diphosphate  (cytosol)
   Genes: (fldB and ispG) or (fldA and ispG)

13. 1-hydroxy-2-methyl-2-(E)-butenyl 4-diphosphate reductase (dmpp), EC 1.17.1.2
   1-hydroxy-2-methyl-2-(E)-butenyl 4-diphosphate + H+ + NADH -> H2O + Dimethylallyl diphosphate + NAD+  (cytosol)
   Genes: ispH

14. Dimethylallyltranstransferase, EC 2.5.1.1
   Dimethylallyl diphosphate + Isopentenyl diphosphate -> Diphosphate + Geranyl diphosphate  (cytosol)
   Genes: ispA

15. Geranyltranstransferase, EC 2.5.1.10
   Isopentenyl diphosphate + Geranyl diphosphate -> Diphosphate + Farnesyl diphosphate  (cytosol)
   Genes: ispA

16. Heme O synthase, EC 2.5.1.-
   H2O + Farnesyl diphosphate + Protoheme -> Heme O + Diphosphate  (cytosol)
   Genes: cyoE

17. Octaprenyl pyrophosphate synthase, EC 2.5.1.90
   5 Isopentenyl diphosphate + Farnesyl diphosphate -> 5 Diphosphate + All-trans-Octaprenyl diphosphate  (cytosol)
   Genes: ispB

18. 1,4-dihydroxy-2-naphthoate octaprenyltransferase, EC 2.5.1.74
   All-trans-Octaprenyl diphosphate + H+ + 1,4-Dihydroxy-2-naphthoate -> CO2 + Diphosphate + 2-Demethylmenaquinol 8  (cytosol)
   Genes: menA

19. S-adenosylmethione:2-demthylmenaquinole methyltransferase (menaquinone 8), EC 2.1.1.163
   S-Adenosyl-L-methionine + 2-Demethylmenaquinol 8 -> S-Adenosyl-L-homocysteine + Menaquinol 8 + H+  (cytosol)
   Genes: ubiE

20. Hydroxybenzoate octaprenyltransferase, EC 2.5.1.39
   4-Hydroxybenzoate + All-trans-Octaprenyl diphosphate -> 3-Octaprenyl-4-hydroxybenzoate + Diphosphate  (cytosol)
   Genes: ubiA

21. Octaprenyl-hydroxybenzoate decarboxylase, EC 4.1.1.98
   H+ + 3-Octaprenyl-4-hydroxybenzoate -> 2-Octaprenylphenol + CO2  (cytosol)
   Genes: ubiD and ubiX

22. 2-Octaprenylphenol hydroxylase
   2-Octaprenylphenol + 0.5 O2 -> 2-Octaprenyl-6-hydroxyphenol  (cytosol)
   Genes: ubiB

23. 2-octaprenyl-6-hydroxyphenol methylase, EC 2.1.1.222
   S-Adenosyl-L-methionine + 2-Octaprenyl-6-hydroxyphenol -> 2-Octaprenyl-6-methoxyphenol + S-Adenosyl-L-homocysteine + H+  (cytosol)
   Genes: ubiG

24. 2-octaprenyl-6-methoxyphenol hydroxylase
   0.5 O2 + 2-Octaprenyl-6-methoxyphenol -> 2-Octaprenyl-6-methoxy-1,4-benzoquinol  (cytosol)
   Genes: ubiH

25. 2-Octaprenyl-6-methoxy-benzoquinol methylase, EC 2.1.1.201
   2-Octaprenyl-6-methoxy-1,4-benzoquinol + S-Adenosyl-L-methionine -> S-Adenosyl-L-homocysteine + H+ + 2-Octaprenyl-3-methyl-6-methoxy- 1,4-benzoquinol  (cytosol)
   Genes: ubiE

26. 2-Octaprenyl-3-methyl-6-methoxy-1,4-benzoquinol hydroxylase
   0.5 O2 + 2-Octaprenyl-3-methyl-6-methoxy- 1,4-benzoquinol -> 2-Octaprenyl-3-methyl-5-hydroxy-6-methoxy-1,4-benzoquinol  (cytosol)
   Genes: ubiF

27. 3-Dimethylubiquinonol 3-methyltransferase, EC 2.1.1.64
   2-Octaprenyl-3-methyl-5-hydroxy-6-methoxy-1,4-benzoquinol + S-Adenosyl-L-methionine -> Ubiquinol-8 + S-Adenosyl-L-homocysteine + H+  (cytosol)
   Genes: ubiG

28. 2-Octaprenyl-3-methyl-6-methoxy-1,4-benzoquinol hydroxylase (anaerobic)
   NAD+ + 2 ATP + 3 H2O + 2-Octaprenyl-3-methyl-6-methoxy- 1,4-benzoquinol -> 2-Octaprenyl-3-methyl-5-hydroxy-6-methoxy-1,4-benzoquinol + NADH + 3 H+ + 2 ADP + 2 Phosphate  (cytosol)

29. 2-octaprenyl-6-methoxyphenol hydroxylase (anaerobic)
   3 H2O + 2 ATP + NAD+ + 2-Octaprenyl-6-methoxyphenol -> NADH + 2 ADP + 2-Octaprenyl-6-methoxy-1,4-benzoquinol + 3 H+ + 2 Phosphate  (cytosol)

30. 2-Octaprenylphenol hydroxylase (anaerobic)
   3 H2O + 2 ATP + NAD+ + 2-Octaprenylphenol -> 2 Phosphate + 2-Octaprenyl-6-hydroxyphenol + 2 ADP + 3 H+ + NADH  (cytosol)

31. Undecaprenyl diphosphate synthase, EC 2.5.1, 2.5.1.31, 2.5.1.
   8 Isopentenyl diphosphate + Farnesyl diphosphate -> Undecaprenyl diphosphate + 8 Diphosphate  (cytosol)
   Genes: ispU

32. Isopentenyl-diphosphate D-isomerase, EC 5.3.3.2
   Isopentenyl diphosphate <-> Dimethylallyl diphosphate  (cytosol)
   Genes: idi

33. 1-hydroxy-2-methyl-2-(E)-butenyl 4-diphosphate reductase (ipdp), EC 1.17.1.2
   1-hydroxy-2-methyl-2-(E)-butenyl 4-diphosphate + H+ + NADH -> H2O + Isopentenyl diphosphate + NAD+  (cytosol)
   Genes: ispH

34. Pyridoxine 5'-phosphate synthase
   O-Phospho-4-hydroxy-L-threonine + 1-deoxy-D-xylulose 5-phosphate + NAD+ -> 2 H2O + CO2 + Pyridoxine 5'-phosphate + Phosphate + H+ + NADH  (cytosol)
   Genes: pdxA and pdxJ

35. Pyridoxine 5'-phosphate oxidase (anaerboic
   Pyridoxine 5'-phosphate + NAD+ -> NADH + Pyridoxal 5'-phosphate + H+  (cytosol)

36. D-alanine transaminase
   D-Alanine + Pyridoxal 5'-phosphate -> Pyridoxamine 5'-phosphate + Pyruvate  (cytosol)
   Genes: glyA or ltaE

37. Hypothetical enyme, EC 3.1.3.74
   H2O + Pyridoxamine 5'-phosphate -> Pyridoxamine + Phosphate  (cytosol)

38. Pyridoxamine kinase, EC 2.7.1.35
   Pyridoxamine + ATP -> Pyridoxamine 5'-phosphate + ADP + H+  (cytosol)
   Genes: pdxK

39. Pyridoxamine 5'-phosphate oxidase, EC 1.4.3.5
   O2 + H2O + Pyridoxamine 5'-phosphate -> Pyridoxal 5'-phosphate + Hydrogen peroxide + Ammonium  (cytosol)
   Genes: pdxH

40. Alanine transaminase
   L-Alanine + Pyridoxal 5'-phosphate -> Pyridoxamine 5'-phosphate + Pyruvate  (cytosol)
   Genes: ltaE or glyA

41. Pyridoxal 5-phosphate phosphatase, EC 3.1.3.74
   H2O + Pyridoxal 5'-phosphate -> Phosphate + Pyridoxal  (cytosol)
   Genes: cof or yigL or ybhA

42. Pyridoxal kinase, EC 2.7.1.35
   Pyridoxal + ATP -> H+ + Pyridoxal 5'-phosphate + ADP  (cytosol)
   Genes: pdxY or pdxK

43. Pyridoxine 5'-phosphate oxidase, EC 1.4.3.5
   O2 + Pyridoxine 5'-phosphate -> Pyridoxal 5'-phosphate + Hydrogen peroxide  (cytosol)
   Genes: pdxH

44. Pyridoxine 5-phosphate phosphatase, EC 3.1.3.74
   H2O + Pyridoxine 5'-phosphate -> Pyridoxine + Phosphate  (cytosol)
   Genes: ybhA

45. Pyridoxine kinase, EC 2.7.1.35
   Pyridoxine + ATP -> H+ + Pyridoxine 5'-phosphate + ADP  (cytosol)
   Genes: pdxK

46. Thiazole phosphate synthesis
   NADPH + IscS with bound sulfur + ATP + Dehydroglycine + 1-deoxy-D-xylulose 5-phosphate + H+ -> 2 H2O + NADP+ + 4-Methyl-5-(2-phosphoethyl)-thiazole + Diphosphate + IscS sulfur acceptor protein + AMP + CO2  (cytosol)
   Genes: iscS and thiF and thiH and thiI and thiS

47. Thiamine-phosphate diphosphorylase, EC 2.5.1.3
   4-Methyl-5-(2-phosphoethyl)-thiazole + H+ + 2-Methyl-4-amino-5-hydroxymethylpyrimidine diphosphate -> Diphosphate + Thiamin monophosphate  (cytosol)
   Genes: thiE

48. Thiamine-phosphate kinase, EC 2.7.4.16
   ATP + Thiamin monophosphate -> Thiamine diphosphate + ADP  (cytosol)
   Genes: thiL

49. Thiamin pyrophosphatase, EC 3.6.1, 3.6.1.-, 3.6.1.15
   Thiamine diphosphate + H2O -> Phosphate + H+ + Thiamin monophosphate  (cytosol)
   Genes: nudJ

50. ThDP adenylyl transferase, EC 2.7.7
   Thiamine diphosphate + H+ + ADP -> Adenosine thiamine triphosphate + Phosphate  (cytosol)

51. ISC Cysteine desulfuration
   L-Cysteine + IscS sulfur acceptor protein -> L-Alanine + IscS with bound sulfur  (cytosol)
   Genes: iscS

52. 8-amino-7-oxononanoate synthase, EC 2.3.1.47
   L-Alanine + Pimeloyl-[acyl-carrier protein] -> 8-Amino-7-oxononanoate + CO2 + Acyl carrier protein  (cytosol)
   Genes: bioF

53. Adenosylmethionine-8-amino-7-oxononanoate transaminase, EC 2.6.1.62
   8-Amino-7-oxononanoate + S-Adenosyl-L-methionine <-> S-Adenosyl-4-methylthio-2-oxobutanoate + 7,8-Diaminononanoate  (cytosol)
   Genes: bioA

54. Dethiobiotin synthase, EC 6.3.3.3
   CO2 + 7,8-Diaminononanoate + ATP -> Dethiobiotin + 3 H+ + ADP + Phosphate  (cytosol)
   Genes: bioD

55. Biotin synthase
   Dethiobiotin + [2Fe-2S] iron-sulfur cluster + S-Adenosyl-L-methionine -> Biotin + 5'-Deoxyadenosine + H+ + L-Methionine + [2Fe-1S] desulfurated iron-sulfur cluster  (cytosol)
   Genes: bioB

56. ISC [2Fe-2S] regeneration
   IscS with bound sulfur + [2Fe-1S] desulfurated iron-sulfur cluster + IscU scaffold protein -> IscS sulfur acceptor protein + IscU with bound [2Fe-2S] cluster + 4 H+  (cytosol)
   Genes: iscS and iscU

57. ISC [2Fe-2S] Synthesis II
   2 IscS with bound sulfur + 2 Fe2+ + IscU with bound [2Fe-2S] cluster + FADH2 -> IscU with two bound [2Fe-2S] clusters + 2 IscS sulfur acceptor protein + 6 H+ + FAD  (cytosol)
   Genes: cyaY and iscS and iscU

58. ISC [4Fe-4S] Reduction
   FADH2 + IscU with two bound [2Fe-2S] clusters + 2 H+ -> IscU with bound [4Fe-4S] cluster + FAD  (cytosol)
   Genes: iscU

59. ISC [4Fe-4S] Transfer
   IscU with bound [4Fe-4S] cluster + 4 H+ -> IscU scaffold protein + [4Fe-4S] iron-sulfur cluster  (cytosol)
   Genes: iscA and iscU

60. Iron-sulfur cluster damage (peroxide, spontaneous)
   Hydrogen peroxide + 2 H+ + 2 [4Fe-4S] iron-sulfur cluster -> 2 H2O + 2 Iron (Fe3+) + 2 [3Fe-4S] damaged iron-sulfur cluster  (cytosol)
   Genes: none (spontaneous)

61. Iron-sulfur cluster repair
   Fe2+ + [3Fe-4S] damaged iron-sulfur cluster -> [4Fe-4S] iron-sulfur cluster  (cytosol)
   Genes: ytfE

62. Iron-sulfur cluster damage (nitrous oxide, spontaneous)
   2 H+ + 2 Nitric oxide + 2 [4Fe-4S] iron-sulfur cluster -> H2O + 2 Iron (Fe3+) + Nitrous oxide + 2 [3Fe-4S] damaged iron-sulfur cluster  (cytosol)
   Genes: none (spontaneous)

63. Fe(III) reduction
   2 Iron (Fe3+) + FADH2 -> 2 Fe2+ + 2 H+ + FAD  (cytosol)
   Genes: fre

64. Ferrochelatase, EC 4.99.1.1
   Fe2+ + Protoporphyrin -> 2 H+ + Protoheme  (cytosol)
   Genes: hemH

65. ISC [2Fe-2S] Synthesis
   2 IscS with bound sulfur + 2 Fe2+ + FADH2 + IscU scaffold protein -> 2 IscS sulfur acceptor protein + IscU with bound [2Fe-2S] cluster + 6 H+ + FAD  (cytosol)
   Genes: cyaY and iscS and iscU

66. ISC [2Fe-2S] Transfer
   4 H+ + IscU with bound [2Fe-2S] cluster -> IscU scaffold protein + [2Fe-2S] iron-sulfur cluster  (cytosol)
   Genes: iscA and iscU

67. SUF [2Fe-2S] Synthesis
   H2O + ATP + SufBCD scaffold complex + 2 Fe2+ + 2 SufSE with bound sulfur + FADH2 -> SufBCD with bound [2Fe-2S] cluster + 7 H+ + ADP + 2 SufSE sulfur acceptor complex + Phosphate + FAD  (cytosol)
   Genes: cyaY and sufB and sufC and sufD and sufE and sufS

68. SUF [2Fe-2S] Synthesis II
   SufBCD with bound [2Fe-2S] cluster + H2O + ATP + 2 Fe2+ + 2 SufSE with bound sulfur + FADH2 -> SufBCD with two bound [2Fe-2S] clusters + 7 H+ + ADP + 2 SufSE sulfur acceptor complex + Phosphate + FAD  (cytosol)
   Genes: cyaY and sufB and sufC and sufD and sufE and sufS

69. SUF [4Fe-4S] Reduction
   FADH2 + 2 H+ + SufBCD with two bound [2Fe-2S] clusters -> SufBCD with bound [4Fe-4S] cluster + FAD  (cytosol)
   Genes: sufB and sufC and sufD

70. SUF [4Fe-4S] Transfer
   SufBCD with bound [4Fe-4S] cluster + 4 H+ -> [4Fe-4S] iron-sulfur cluster + SufBCD scaffold complex  (cytosol)
   Genes: sufA and sufB and sufC and sufD

71. Lipoate synthase
   NAD+ + [4Fe-4S] iron-sulfur cluster + H+ + 2 S-Adenosyl-L-methionine + Octanoate (protein bound) -> 2 Fe2+ + 2 5'-Deoxyadenosine + [2Fe-2S] iron-sulfur cluster + 2 L-Methionine + NADH + Lipoate (protein bound)  (cytosol)
   Genes: lipA

72. 5'-deoxyadenosine nuclosidase
   H2O + 5'-Deoxyadenosine -> Adenine + 5'-deoxyribose  (cytosol)
   Genes: mtn

73. Sirohydrochlorin ferrochelatase, EC 4.99.1.4
   Fe2+ + Sirohydrochlorin -> Siroheme + 3 H+  (cytosol)
   Genes: cysG

74. SUF [2Fe-2S] regeneration
   H2O + ATP + SufBCD scaffold complex + SufSE with bound sulfur + [2Fe-1S] desulfurated iron-sulfur cluster -> SufBCD with bound [2Fe-2S] cluster + 5 H+ + ADP + SufSE sulfur acceptor complex + Phosphate  (cytosol)
   Genes: sufB and sufC and sufD and sufE and sufS

75. SUF [2Fe-2S] Transfer
   SufBCD with bound [2Fe-2S] cluster + 4 H+ -> [2Fe-2S] iron-sulfur cluster + SufBCD scaffold complex  (cytosol)
   Genes: sufA and sufB and sufC and sufD

76. SUF Cysteine desulfuration
   L-Cysteine + SufSE sulfur acceptor complex -> L-Alanine + SufSE with bound sulfur  (cytosol)
   Genes: sufE and sufS

77. MoaD sulfuration (nadh, assumed)
   IscS with bound sulfur + MoaD Protein with bound AMP + NADH -> MoaD Protein with thiocarboxylate + IscS sulfur acceptor protein + AMP + NAD+  (cytosol)
   Genes: iscS and moaD

78. Molybdopterin synthase
   Copper + 2 MoaD Protein with thiocarboxylate + Cyclic pyranopterin monophosphate -> Molybdopterin + 5 H+ + 2 MoaD Protein with carboxylate  (cytosol)
   Genes: moaD and moaE

79. Molybdopterin synthase sulfurylase
   H+ + ATP + MoaD Protein with carboxylate -> MoaD Protein with bound AMP + Diphosphate  (cytosol)
   Genes: moeB

80. Molybdopterin adenylyltransferase, EC 2.7.7.75
   Molybdopterin + H+ + ATP -> Diphosphate + Adenylated molybdopterin  (cytosol)
   Genes: mog

81. Bis-molybdenum cofactor synthase
   Molybdenum cofactor + Adenylated molybdopterin -> AMP + Copper + Bis-molybdenum cofactor  (cytosol)
   Genes: moeA

82. Bis-molybdopterin guanine dinucleotide synthase (single GDP)
   GTP + Bis-molybdenum cofactor + H+ -> Bis-molybdopterin mono-guanine dinucleotide + Diphosphate  (cytosol)
   Genes: mobA or (mobA and mobB)

83. Bis-molybdopterin guanine dinucleotide synthase
   Bis-molybdopterin mono-guanine dinucleotide + GTP + H+ -> Diphosphate + Bis-molybdopterin guanine dinucleotide  (cytosol)
   Genes: mobA or (mobA and mobB)

84. Tungsten bispterin cofactor synthase
   Tungsten binding cofactor + Adenylated molybdopterin -> Copper + Tungsten bispterin cofactor + AMP  (cytosol)
   Genes: moeA

85. Tungsten bispterin guanine dinucleotide synthase (single GDP)
   Tungsten bispterin cofactor + GTP + H+ -> Diphosphate + Tungsten bispterin cofactor mono-guanine dinucleotide  (cytosol)
   Genes: mobA or (mobA and mobB)

86. Tungsten bispterin guanine dinucleotide synthase
   GTP + H+ + Tungsten bispterin cofactor mono-guanine dinucleotide -> Tungsten bispterin cofactor guanine dinucleotide + Diphosphate  (cytosol)
   Genes: mobA or (mobA and mobB)

87. Molybdenum cofactor synthase
   Molybdate + 2 H+ + Adenylated molybdopterin -> Copper + H2O + Molybdenum cofactor + AMP  (cytosol)
   Genes: moeA

88. Molybdopterin cytidine dinucleotide synthase
   CTP + Molybdenum cofactor + H+ -> Diphosphate + Molybdopterin cytosine dinucleotide  (cytosol)
   Genes: mocA

89. Molybdopterin guanine dinucleotide synthase
   GTP + Molybdenum cofactor + H+ -> Diphosphate + Molybdopterin guanine dinucleotide  (cytosol)
   Genes: mobA or (mobA and mobB)

90. Tungsten pterin cofactor synthase
   Tungstate + 2 H+ + Adenylated molybdopterin -> Copper + H2O + Tungsten binding cofactor + AMP  (cytosol)
   Genes: moeA

91. Gamma-glutamylcysteine synthetase, EC 6.3.2.2
   L-Cysteine + ATP + L-Glutamate -> Phosphate + H+ + ADP + Gamma-L-Glutamyl-L-cysteine  (cytosol)
   Genes: gshA

92. Glutathione synthetase, EC 6.3.2.3
   Gamma-L-Glutamyl-L-cysteine + ATP + Glycine -> H+ + ADP + Phosphate + Reduced glutathione  (cytosol)
   Genes: gshB

93. Formaldehyde glutathione ligase (spontaneous), EC 4.4.1.22
   Reduced glutathione + Formaldehyde <-> Hydroxymethylglutathione  (cytosol)
   Genes: none (spontaneous)

94. Formaldehyde dehydrogenase, EC 1.1.1, 1.1.1.284
   Hydroxymethylglutathione + NAD+ <-> H+ + NADH + S-Formylglutathione  (cytosol)
   Genes: frmA

95. S-Formylglutathione hydralase, EC 3.1.2.12
   H2O + S-Formylglutathione -> Reduced glutathione + Formate + H+  (cytosol)
   Genes: yeiG or frmB

96. Glutathione oxidoreductase, EC 1.8.1.7
   NADPH + H+ + Oxidized glutathione <-> 2 Reduced glutathione + NADP+  (cytosol)
   Genes: gor

97. Glutamyl-tRNA synthetase, EC 6.1.1, 6.1.1.17, 6.1.1.24
   ATP + L-Glutamate + TRNA (Glu) -> AMP + L-Glutamyl-tRNA(Glu) + Diphosphate  (cytosol)
   Genes: gltX

98. Glutamyl-tRNA reductase, EC 1.2.1.70
   NADPH + H+ + L-Glutamyl-tRNA(Glu) -> NADP+ + L-Glutamate 1-semialdehyde + TRNA (Glu)  (cytosol)
   Genes: hemA

99. Glutamate-1-semialdehyde aminotransferase, EC 5.4.3.8
   L-Glutamate 1-semialdehyde <-> 5-Amino-4-oxopentanoate  (cytosol)
   Genes: hemL

100. Porphobilinogen synthase, EC 4.2.1.24
   2 5-Amino-4-oxopentanoate -> Porphobilinogen + 2 H2O + H+  (cytosol)
   Genes: hemB

101. Hydroxymethylbilane synthase, EC 2.5.1.61, 4.3.1.8
   4 Porphobilinogen + H2O -> Hydroxymethylbilane + 4 Ammonium  (cytosol)
   Genes: hemC

102. Uroporphyrinogen-III synthase, EC 4.2.1.75
   Hydroxymethylbilane -> H2O + Uroporphyrinogen III  (cytosol)
   Genes: hemD

103. Uroporphyrinogen methyltransferase, EC 2.1.1.107
   2 S-Adenosyl-L-methionine + Uroporphyrinogen III -> Dihydrosirohydrochlorin + 2 S-Adenosyl-L-homocysteine + H+  (cytosol)
   Genes: hemX or cysG

104. Sirohydrochlorin dehydrogenase (NAD), EC 1.3.1.76
   Dihydrosirohydrochlorin + NAD+ -> NADH + H+ + Sirohydrochlorin  (cytosol)
   Genes: cysG

105. Uroporphyrinogen decarboxylase (uroporphyrinogen III), EC 4.1.1.37
   Uroporphyrinogen III + 4 H+ -> 4 CO2 + Coproporphyrinogen III  (cytosol)
   Genes: hemE

106. Coproporphyrinogen oxidase (O2 required), EC 1.3.3.3
   O2 + Coproporphyrinogen III + 2 H+ -> 2 H2O + Protoporphyrinogen IX + 2 CO2  (cytosol)
   Genes: hemF

107. Protoporphyrinogen oxidase (aerobic), EC 1.3.3.4
   Protoporphyrinogen IX + 1.5 O2 -> Protoporphyrin + 3 H2O  (cytosol)
   Genes: hemG

108. Protoporphyrinogen oxidase (anaerobic), EC 1.3.3.4
   3 Fumarate + Protoporphyrinogen IX -> Protoporphyrin + 3 Succinate  (cytosol)
   Genes: hemG

109. Oxygen Independent coproporphyrinogen-III oxidase, EC 1.3.98.3, 1.3.99.22
   Coproporphyrinogen III + 2 S-Adenosyl-L-methionine -> Protoporphyrinogen IX + 2 5'-Deoxyadenosine + 2 L-Methionine + 2 CO2  (cytosol)
   Genes: hemN

110. O-Phospho-4-hydroxy-L-threonine:2-oxoglutarate aminotransferase, EC 2.6.1.52
   L-Glutamate + 2-Oxo-3-hydroxy-4-phosphobutanoate <-> 2-Oxoglutarate + O-Phospho-4-hydroxy-L-threonine  (cytosol)
   Genes: serC

111. 2-succinyl-5-enolpyruvyl-6-hydroxy-3-cyclohexene-1-carboxylate synthase, EC 2.2.1.9
   2-Oxoglutarate + Isochorismate + H+ -> CO2 + 2-succinyl-5-enolpyruvyl-6-hydroxy-3-cyclohexene-1-carboxylate  (cytosol)
   Genes: menD

112. 2-succinyl-6-hydroxy-2,4-cyclohexadiene 1-carboxylate synthase, EC 4.2.99.20
   2-succinyl-5-enolpyruvyl-6-hydroxy-3-cyclohexene-1-carboxylate -> Pyruvate + 2-Succinyl-6-hydroxy-2,4-cyclohexadiene-1-carboxylate  (cytosol)
   Genes: menH

113. O-succinylbenzoate-CoA synthase, EC 4.2.1.113
   2-Succinyl-6-hydroxy-2,4-cyclohexadiene-1-carboxylate -> H2O + O-Succinylbenzoate  (cytosol)
   Genes: menC

114. O-succinylbenzoate-CoA ligase, EC 6.2.1.26
   O-Succinylbenzoate + ATP + CoA -> Diphosphate + AMP + O-Succinylbenzoyl-CoA  (cytosol)
   Genes: menE

115. 1,4-dihydroxy-2-napthoyl-CoA synthase
   O-Succinylbenzoyl-CoA + H+ -> H2O + 1,4-dihydroxy-2-napthoyl-CoA  (cytosol)
   Genes: menB

116. 1,4-dihydroxy-2-napthoyl-CoA thioesterase
   H2O + 1,4-dihydroxy-2-napthoyl-CoA -> 1,4-Dihydroxy-2-naphthoate + CoA + H+  (cytosol)
   Genes: ybgC

117. 4-Hydroxy-L-threonine synthase, EC 4.2.3, 4.2.3.1
   O-Phospho-4-hydroxy-L-threonine + H2O -> Phosphate + 4-Hydroxy-L-threonine  (cytosol)
   Genes: thrC

118. 4-amino-2-methyl-5-phosphomethylpyrimidine synthetase
   H2O + NAD+ + 5-amino-1-(5-phospho-D-ribosyl)imidazole -> 4-Amino-2-methyl-5-phosphomethylpyrimidine + 3 H+ + 2 Formate + NADH  (cytosol)
   Genes: thiC

119. Phosphomethylpyrimidine kinase, EC 2.7.4.7
   4-Amino-2-methyl-5-phosphomethylpyrimidine + ATP -> 2-Methyl-4-amino-5-hydroxymethylpyrimidine diphosphate + ADP  (cytosol)
   Genes: thiD

120. 2-Methyl-4-amino-5-hydroxymethylpyrimidine diphosphatase
   2-Methyl-4-amino-5-hydroxymethylpyrimidine diphosphate + H2O -> 4-Amino-2-methyl-5-phosphomethylpyrimidine + Phosphate + H+  (cytosol)
   Genes: cof or nudJ

121. Aspartate 1-decarboxylase, EC 4.1.1.11, 4.1.1.15
   L-Aspartate + H+ -> CO2 + Beta-Alanine  (cytosol)
   Genes: panD

122. Pantothenate synthase, EC 6.3.2.1
   ATP + Beta-Alanine + (R)-Pantoate -> Diphosphate + (R)-Pantothenate + AMP + H+  (cytosol)
   Genes: panC

123. Pantothenate kinase, EC 2.7.1.33
   (R)-Pantothenate + ATP -> D-4'-Phosphopantothenate + ADP + H+  (cytosol)
   Genes: coaA

124. Phosphopantothenate-cysteine ligase, EC 6.3.2.5
   L-Cysteine + D-4'-Phosphopantothenate + CTP -> CMP + Diphosphate + N-((R)-4-Phosphopantothenoyl)-L-cysteine + H+  (cytosol)
   Genes: dfp

125. Phosphopantothenoylcysteine decarboxylase, EC 4.1.1.36
   N-((R)-4-Phosphopantothenoyl)-L-cysteine + H+ -> Pantetheine 4'-phosphate + CO2  (cytosol)
   Genes: dfp

126. Pantetheine-phosphate adenylyltransferase, EC 2.7.7.3
   Pantetheine 4'-phosphate + ATP + H+ -> Dephospho-CoA + Diphosphate  (cytosol)
   Genes: coaD

127. Dephospho-CoA kinase, EC 2.7.1.24
   Dephospho-CoA + ATP -> CoA + ADP + H+  (cytosol)
   Genes: coaE

128. Triphosphoribosyl-dephospho-CoA synthase, EC 2.4.2.52
   Dephospho-CoA + ATP -> 2'-(5''-triphosphoribosyl)-3'-dephospho-CoA + Adenine  (cytosol)
   Genes: citG

129. L-aspartate oxidase
   L-Aspartate + Ubiquinone-8 -> Ubiquinol-8 + Iminoaspartate + H+  (cytosol)
   Genes: nadB

130. Quinolinate synthase, EC 2.5.1.72
   Dihydroxyacetone phosphate + Iminoaspartate -> Quinolinate + Phosphate + 2 H2O  (cytosol)
   Genes: nadA

131. Nicotinate-nucleotide diphosphorylase (carboxylating), EC 2.4.2.19
   Quinolinate + 2 H+ + 5-Phospho-alpha-D-ribose 1-diphosphate -> Nicotinate D-ribonucleotide + Diphosphate + CO2  (cytosol)
   Genes: nadC

132. Nicotinate-nucleotide dimethylbenzimidazole phosphoribosyltransferase, EC 2.4.2.21
   5,6-Dimethylbenzimidazole + Nicotinate D-ribonucleotide -> H+ + Nicotinate + N1-(5-Phospho-alpha-D-ribosyl)-5,6-dimethylbenzimidazole  (cytosol)
   Genes: cobT

133. Alpha-ribazole 5-phosphate phosphatase, EC 3.1.3.73
   N1-(5-Phospho-alpha-D-ribosyl)-5,6-dimethylbenzimidazole + H2O -> Phosphate + N1-(alpha-D-ribosyl)-5,6-dimethylbenzimidazole  (cytosol)
   Genes: cobC

134. Adenosylcobalamin 5'-phosphate synthase, EC 2.7.8.26
   N1-(alpha-D-ribosyl)-5,6-dimethylbenzimidazole + Adenosine-GDP-cobinamide -> Adenosylcobalamin + GMP + H+  (cytosol)
   Genes: cobS

135. Cob(I)alamin adenosyltransferase, EC 2.5.1.17
   Cob(I)alamin + H+ + ATP <-> Adenosylcobalamin + Inorganic triphosphate  (cytosol)
   Genes: btuR

136. Cobinamide adenyltransferase, EC 2.5.1.17
   Cobinamide + H+ + ATP <-> Inorganic triphosphate + Adenosyl cobinamide  (cytosol)
   Genes: btuR

137. Adenosyl cobinamide kinase, EC 2.7.1.156
   Adenosyl cobinamide + ATP -> Adenosyl cobinamide phosphate + ADP + H+  (cytosol)
   Genes: cobU

138. Adenosyl cobinamide phosphate guanyltransferase, EC 2.7.7.62
   Adenosyl cobinamide phosphate + GTP + H+ -> Diphosphate + Adenosine-GDP-cobinamide  (cytosol)
   Genes: cobU

139. Nicotinic acid mononucleotide pyrophosphorylase, EC 6.3.4.21
   H2O + ATP + Nicotinate + 5-Phospho-alpha-D-ribose 1-diphosphate -> Nicotinate D-ribonucleotide + Diphosphate + ADP + Phosphate  (cytosol)
   Genes: pncB

140. L-aspartate oxidase
   L-Aspartate + Menaquinone 8 -> Iminoaspartate + H+ + Menaquinol 8  (cytosol)
   Genes: nadB

141. L-aspartate oxidase, EC 1.5.99
   Fumarate + L-Aspartate -> Succinate + Iminoaspartate + H+  (cytosol)
   Genes: nadB

142. L-aspartate oxidase, EC 1.4.3.16
   L-Aspartate + O2 -> Hydrogen peroxide + Iminoaspartate + H+  (cytosol)
   Genes: nadB

143. Biotin sulfoxide reductase
   D-biotin d-sulfoxide + H+ + NADH -> H2O + Biotin + NAD+  (cytosol)
   Genes: bisC

144. Biotin sulfoxide reductase, EC 1.-.-.-
   NADPH + D-biotin d-sulfoxide + H+ -> H2O + Biotin + NADP+  (cytosol)
   Genes: bisC

145. Chorismate pyruvate lyase, EC 4.1.3.40
   Chorismate -> 4-Hydroxybenzoate + Pyruvate  (cytosol)
   Genes: ubiC

146. Cyclic pyranopterin monophosphate synthase, EC 4.1.99.18
   GTP + H2O -> Diphosphate + Cyclic pyranopterin monophosphate  (cytosol)
   Genes: moaA and moaC

147. 3,4-Dihydroxy-2-butanone-4-phosphate synthase, EC 4.1.99.12
   D-Ribulose 5-phosphate -> 3,4-dihydroxy-2-butanone 4-phosphate + Formate + H+  (cytosol)
   Genes: ribB

148. Riboflavin synthase, EC 2.5.1.78, 2.5.1.9
   4-(1-D-Ribitylamino)-5-aminouracil + 3,4-dihydroxy-2-butanone 4-phosphate -> 2 H2O + 6,7-Dimethyl-8-(1-D-ribityl)lumazine + Phosphate  (cytosol)
   Genes: ribC

149. Riboflavin synthase, EC 2.5.1.9
   2 6,7-Dimethyl-8-(1-D-ribityl)lumazine -> 4-(1-D-Ribitylamino)-5-aminouracil + Riboflavin  (cytosol)
   Genes: ribE

150. Flavin reductase, EC 1.5.1.30, 1.5.1.41
   NADPH + H+ + Riboflavin -> Reduced riboflavin + NADP+  (cytosol)
   Genes: fre or (cysI and cysJ)

151. Flavin reductase (NAD), EC 1.5.1.36, 1.5.1.41
   NADH + H+ + Riboflavin -> Reduced riboflavin + NAD+  (cytosol)
   Genes: fre

152. Riboflavin kinase, EC 2.7.1.26
   ATP + Riboflavin -> H+ + FMN + ADP  (cytosol)
   Genes: ribF

153. FMN adenylyltransferase, EC 2.7.7.2
   FMN + ATP + H+ -> Diphosphate + FAD  (cytosol)
   Genes: ribF

154. FMN reductase, EC 1.5.1.-, 1.5.1.36, 1.5.1.39
   NADH + FMN + H+ -> Reduced FMN + NAD+  (cytosol)
   Genes: ssuE or fre

155. FMN reductase, EC 1.5.1.-, 1.5.1.38, 1.5.1.39
   FMN + NADPH + H+ -> Reduced FMN + NADP+  (cytosol)
   Genes: fre or ssuE or (cysI and cysJ)

156. 2,3-dihydroxybenzoylserine hydrolase
   H2O + 2,3-dihydroxybenzoylserine -> 2,3-Dihydroxybenzoate + L-Serine  (cytosol)

157. 2,3-dihydro-2,3-dihydroxybenzoate dehydrogenase, EC 1.3.1.28
   2,3-Dihydro-2,3-dihydroxybenzoate + NAD+ <-> 2,3-Dihydroxybenzoate + NADH + H+  (cytosol)
   Genes: entA

158. 2,3-dihydroxybenzoate adenylate synthase, EC 2.7.7.58
   2,3-Dihydroxybenzoate + H+ + ATP -> (2,3-Dihydroxybenzoyl)adenylate + Diphosphate  (cytosol)
   Genes: entE

159. Enterochelin synthase
   3 (2,3-Dihydroxybenzoyl)adenylate + 3 L-seryl-AMP -> 6 AMP + 9 H+ + Enterochelin  (cytosol)
   Genes: entD

160. (L-seryl)adenylate synthase
   L-Serine + ATP + H+ <-> Diphosphate + L-seryl-AMP  (cytosol)
   Genes: entF

161. 1-Deoxy-D-xylulose kinase, EC 2.7.1
   ATP + 1-deoxy-D-xylulose -> ADP + 1-deoxy-D-xylulose 5-phosphate + H+  (cytosol)
   Genes: xylB

162. Erythrose 4-phosphate dehydrogenase, EC 1.2.1.72
   H2O + D-Erythrose 4-phosphate + NAD+ <-> 4-Phospho-D-erythronate + 2 H+ + NADH  (cytosol)
   Genes: epd or gapA

163. Erythronate 4-phosphate (4per) dehydrogenase, EC 1.1.1.290
   4-Phospho-D-erythronate + NAD+ <-> 2-Oxo-3-hydroxy-4-phosphobutanoate + NADH + H+  (cytosol)
   Genes: pdxB

164. FAD reductase, EC 1.5.1.36, 1.5.1.37, 1.5.1.45
   NADH + FAD + H+ -> FADH2 + NAD+  (cytosol)
   Genes: fre

165. FAD reductase, EC 1.5.1.30, 1.5.1.45
   NADPH + H+ + FAD -> FADH2 + NADP+  (cytosol)
   Genes: cysI and cysJ

166. GDP diphosphokinase, EC 2.7.6.5
   GDP + ATP -> Guanosine 3',5'-bis(diphosphate) + AMP + H+  (cytosol)
   Genes: relA or spoT

167. Guanosine-3',5'-bis(diphosphate) 3'-diphosphatase, EC 3.1.7.2
   H2O + Guanosine 3',5'-bis(diphosphate) -> Diphosphate + GDP  (cytosol)
   Genes: spoT

168. Glutathione hydralase (periplasmic), EC 3.4.19, 3.4.19.13
   H2O + Reduced glutathione -> L-Glutamate + Cys Gly  (periplasm)
   Genes: ggt

169. GTP cyclohydrolase I, EC 3.5.4.16
   H2O + GTP -> H+ + Formate + 2-Amino-4-hydroxy-6-(erythro-1,2,3-trihydroxypropyl)dihydropteridine triphosphate  (cytosol)
   Genes: folE

170. 6-carboxy-5,6,7,8-tetrahydropterin synthase, EC 4.1.2.50
   H2O + 2-Amino-4-hydroxy-6-(erythro-1,2,3-trihydroxypropyl)dihydropteridine triphosphate -> Acetaldehyde + H+ + Inorganic triphosphate + 6-carboxy-5,6,7,8-tetrahydropterin  (cytosol)
   Genes: queD

171. 7-deaza-7-carboxyguanine synthase, EC 4.3.99.3
   H+ + 6-carboxy-5,6,7,8-tetrahydropterin -> 7-deaza-7-carboxyguanine + Ammonium  (cytosol)

172. 7-cyano-7-carbaguanine synthase, EC 6.3.4.20
   7-deaza-7-carboxyguanine + ATP + Ammonium -> 7-cyano-7-carbaguanine + H2O + H+ + ADP + Phosphate  (cytosol)
   Genes: queC

173. 7-cyano-7-deazaguanine reductase, EC 1.7.1.13
   7-cyano-7-carbaguanine + 2 NADPH + 3 H+ -> 7-aminomethyl-7-deazaguanine + 2 NADP+  (cytosol)
   Genes: queF

174. Dihydroneopterin triphosphate 2'-epimerase, EC 5.1.99.
   2-Amino-4-hydroxy-6-(erythro-1,2,3-trihydroxypropyl)dihydropteridine triphosphate <-> Dihydromonapterin-triphosphate  (cytosol)
   Genes: folX

175. Dihydroneopterin triphosphate pyrophosphatase, EC 3.6.1.67
   H2O + 2-Amino-4-hydroxy-6-(erythro-1,2,3-trihydroxypropyl)dihydropteridine triphosphate -> Diphosphate + H+ + Dihydroneopterin monophosphate  (cytosol)
   Genes: mutT or nudB

176. Dihydroneopterin monophosphate dephosphorylase, EC 3.6.1, 3.6.1.-
   H2O + Dihydroneopterin monophosphate -> Dihydroneopterin + Phosphate  (cytosol)

177. Dihydroneopterin aldolase reversible, EC 4.1.2.25
   Dihydroneopterin <-> Glycolaldehyde + 6-hydroxymethyl dihydropterin  (cytosol)
   Genes: folB

178. 6-hydroxymethyl-dihydropterin pyrophosphokinase, EC 2.7.6.3
   6-hydroxymethyl dihydropterin + ATP -> 6-hydroxymethyl-dihydropterin pyrophosphate + AMP + H+  (cytosol)
   Genes: folK

179. Dihydroneopterin epimerase
   Dihydroneopterin <-> Dihydromonapterin  (cytosol)
   Genes: folB

180. Dihydromonapterin reductase
   NADPH + Dihydromonapterin + H+ -> Tetrahydromonapterin + NADP+  (cytosol)
   Genes: folM

181. GTP cyclohydrolase II (25drapp), EC 3.5.4.25
   3 H2O + GTP -> Diphosphate + 2,5-Diamino-6-(ribosylamino)-4-(3H)-pyrimidinone 5'-phosphate + Formate + 2 H+  (cytosol)
   Genes: ribA

182. Diaminohydroxyphosphoribosylaminopryrimidine deaminase (25drapp), EC 3.5.4.26
   H2O + 2,5-Diamino-6-(ribosylamino)-4-(3H)-pyrimidinone 5'-phosphate + H+ -> 5-Amino-6-(5'-phosphoribosylamino)uracil + Ammonium  (cytosol)
   Genes: ribD

183. 5-amino-6-(5-phosphoribosylamino)uracil reductase, EC 1.1.1.193
   5-Amino-6-(5'-phosphoribosylamino)uracil + NADPH + H+ -> NADP+ + 5-Amino-6-(5'-phosphoribitylamino)uracil  (cytosol)
   Genes: ribD

184. Pyrimidine phosphatase, EC 3.1.3.-, 3.1.3.104
   H2O + 5-Amino-6-(5'-phosphoribitylamino)uracil -> 4-(1-D-Ribitylamino)-5-aminouracil + Phosphate  (cytosol)

185. GTP diphosphokinase, EC 2.7.6.5
   GTP + ATP -> Guanosine 3'-diphosphate 5'-triphosphate + AMP + H+  (cytosol)
   Genes: relA

186. Guanosine 3'-diphosphate 5'-triphosphate 3'-diphosphatase, EC 3.1.7.2
   Guanosine 3'-diphosphate 5'-triphosphate + H2O -> Diphosphate + GTP  (cytosol)
   Genes: spoT

187. Guanosine-5'-triphosphate,3'-diphosphate diphosphatase, EC 3.6.1.11, 3.6.1.40
   Guanosine 3'-diphosphate 5'-triphosphate + H2O -> Phosphate + Guanosine 3',5'-bis(diphosphate) + H+  (cytosol)
   Genes: gpp

188. Hydroxyethylthiazole kinase, EC 2.7.1.50
   4-Methyl-5-(2-hydroxyethyl)-thiazole + ATP -> 4-Methyl-5-(2-phosphoethyl)-thiazole + ADP + H+  (cytosol)
   Genes: thiM

189. Hydroxymethylpyrimidine kinase (ATP), EC 2.7.1.49
   ATP + 4-Amino-5-hydroxymethyl-2-methylpyrimidine -> ADP + 4-Amino-2-methyl-5-phosphomethylpyrimidine + H+  (cytosol)
   Genes: thiD or pdxK

190. Isochorismate synthase, EC 5.4.4.2
   Chorismate <-> Isochorismate  (cytosol)
   Genes: menF

191. Isochorismatase, EC 3.3.2.1
   Isochorismate + H2O -> Pyruvate + 2,3-Dihydro-2,3-dihydroxybenzoate  (cytosol)
   Genes: entB

192. Isochorismate synthase, EC 5.4.4.2
   Chorismate -> Isochorismate  (cytosol)
   Genes: entC

193. Lipoate-ATP adenylate transferase, EC 2.7.7.63, 6.3.1.20
   Lipoate + ATP -> Diphosphate + Lipoyl-AMP  (cytosol)
   Genes: lplA

194. Lipoyl-adenylate protein ligase
   Lipoyl-AMP -> AMP + Lipoate (protein bound)  (cytosol)
   Genes: lplA

195. Lipoyl(octanoyl) transferase
   H+ + Octanoyl-ACP (n-C8:0ACP) -> Acyl carrier protein + Octanoate (protein bound)  (cytosol)
   Genes: lipB

196. Malonyl-CoA methyltransferase
   S-Adenosyl-L-methionine + Malonyl CoA -> Malonyl-CoA methyl ester + S-Adenosyl-L-homocysteine  (cytosol)
   Genes: bioC

197. 3-Oxo-glutaryl-[ACP] methyl ester synthase
   Malonyl-CoA methyl ester + Malonyl-[acyl-carrier protein] + H+ -> 3-Oxo-glutaryl-[acyl-carrier protein] methyl ester + CoA + CO2  (cytosol)
   Genes: fabH

198. 3-Oxo-glutaryl-[ACP] methyl ester reductase
   NADPH + 3-Oxo-glutaryl-[acyl-carrier protein] methyl ester + H+ -> 3-Hydroxyglutaryl-[acyl-carrier protein] methyl ester + NADP+  (cytosol)
   Genes: fabG

199. 3-Oxo-glutaryl-[ACP] methyl ester dehydratase, EC 4.2.1.59
   3-Hydroxyglutaryl-[acyl-carrier protein] methyl ester -> Enoylglutaryl-[acyl-carrier protein] methyl ester + H2O  (cytosol)
   Genes: fabZ

200. Enoylglutaryl-[ACP] methyl ester reductase, EC 1.3.1.10
   Enoylglutaryl-[acyl-carrier protein] methyl ester + NADPH + H+ -> NADP+ + Glutaryl-[acyl-carrier protein] methyl ester  (cytosol)
   Genes: fabI

201. 3-Oxo-pimeloyl-[ACP] methyl ester synthase
   Glutaryl-[acyl-carrier protein] methyl ester + Malonyl-[acyl-carrier protein] + H+ -> Acyl carrier protein + 3-Oxo-pimeloyl-[acyl-carrier protein] methyl ester + CO2  (cytosol)
   Genes: fabB

202. 3-Oxo-pimeloyl-[ACP] methyl ester reductase
   NADPH + H+ + 3-Oxo-pimeloyl-[acyl-carrier protein] methyl ester -> 3-Hydroxypimeloyl-[acyl-carrier protein] methyl ester + NADP+  (cytosol)
   Genes: fabG

203. 3-Oxo-pimeloyl-[ACP] methyl ester dehydratase, EC 4.2.1.59
   3-Hydroxypimeloyl-[acyl-carrier protein] methyl ester -> Enoylpimeloyl-[acyl-carrier protein] methyl ester + H2O  (cytosol)
   Genes: fabZ

204. Enoylpimeloyl-[ACP] methyl ester reductase, EC 1.3.1.10
   Enoylpimeloyl-[acyl-carrier protein] methyl ester + NADPH + H+ -> Pimeloyl-[acyl-carrier protein] methyl ester + NADP+  (cytosol)
   Genes: fabI

205. Pimeloyl-[ACP] methyl ester esterase, EC 3.1.1.85
   Pimeloyl-[acyl-carrier protein] methyl ester + H2O -> Pimeloyl-[acyl-carrier protein] + Methanol  (cytosol)
   Genes: bioH

206. 3-methyl-2-oxobutanoate hydroxymethyltransferase, EC 2.1.2.11
   H2O + 5,10-Methylenetetrahydrofolate + 3-Methyl-2-oxobutanoate -> 5,6,7,8-Tetrahydrofolate + 2-Dehydropantoate  (cytosol)
   Genes: panB

207. 2-dehydropantoate 2-reductase, EC 1.1.1.169
   NADPH + H+ + 2-Dehydropantoate -> (R)-Pantoate + NADP+  (cytosol)
   Genes: panE or ilvC

208. NAD diphosphatase, EC 3.6.1.22, 3.6.1.9
   H2O + NAD+ -> NMN + AMP + 2 H+  (cytosol)
   Genes: nudC or ligA

209. Nicotinamide-nucleotide adenylyltransferase, EC 2.7.7.1, 2.7.7.18
   NMN + ATP + H+ -> Diphosphate + NAD+  (cytosol)
   Genes: nadR or nadD

210. Nicotinamide-nucleotide amidase, EC 3.5.1.42
   H2O + NMN -> Nicotinate D-ribonucleotide + Ammonium  (cytosol)

211. NMN nucleosidase, EC 3.2.2.14
   NMN + H2O -> H+ + Alpha-D-Ribose 5-phosphate + Nicotinamide  (cytosol)

212. Nicotinamidase, EC 3.5.1.19
   H2O + Nicotinamide -> Ammonium + Nicotinate  (cytosol)
   Genes: pncA

213. NAD kinase, EC 2.7.1.23
   NAD+ + ATP -> NADP+ + ADP + H+  (cytosol)
   Genes: nadK

214. NAD nucleosidase, EC 3.2.2.5, 3.2.2.6, 3.5.1.-
   H2O + NAD+ -> ADPribose + H+ + Nicotinamide  (cytosol)

215. NADP phosphatase, EC 3.1.3.-, 3.1.3.1, 3.1.3.2
   H2O + NADP+ -> Phosphate + NAD+  (cytosol)

216. NAD synthase (nh3), EC 6.3.1.5, 6.3.5.1
   Deamino-NAD+ + ATP + Ammonium -> Diphosphate + H+ + NAD+ + AMP  (cytosol)
   Genes: nadE

217. Octanoate non-lipoylated apo domain ligase
   ATP + H+ + Octanoate (n-C8:0) -> Diphosphate + AMP + Octanoate (protein bound)  (cytosol)
   Genes: lplA

218. Thiamine kinase, EC 2.7.1.89
   Thiamin + ATP -> H+ + ADP + Thiamin monophosphate  (cytosol)
   Genes: thiK

219. Tyrosine lyase, EC 4.1.99.19
   NADPH + L-Tyrosine + S-Adenosyl-L-methionine -> NADP+ + 5'-Deoxyadenosine + Dehydroglycine + P-Cresol + H+ + L-Methionine  (cytosol)
   Genes: thiG

Genes: cof, nudJ, thrC, mtn, cobU, acpT, acpS, pabC, pabA, pabB, cobS, glyA, ltaE, bioA, ubiE, thiC, bioF, ribD, panD, nadB, moeA, mobA, mobB, bisC, bioB, btuR, queC, queF, ispE, ubiC, queD, moaA, moaC, hemF, hemN, ribB, bioD, entA, entE, folM, folA, folC, menA, menB, ybgC, folB, folP, folX, ispA, ispH, ubiG, mutT, nudB, coaE, panE, ilvC, dxr, dxs, xylB, epd, gapA, fabI, entD, fre, cysI, cysJ, frmA, hemH, ytfE, ribF, ssuE, hemL, relA, spoT, gshA, hemA, gltX, gor, ggt, gshB, folE, ribA, gpp, ubiA, cyoE, thiM, hemC, thiD, pdxK, folK, iscS, iscU, cyaY, iscA, menF, entC, entB, idi, lplA, lipB, lipA, bioC, fldB, ispG, fldA, ispF, ispD, moaD, mocA, panB, mog, moaE, moeB, nudC, ligA, nadK, nadE, pncB, nadR, nadD, pncA, cobT, nadC, ispB, fabZ, fabG, fabH, serC, ubiF, ubiH, ubiD, ubiX, ubiB, fabB, panC, pdxH, pdxA, pdxJ, ybhA, pdxB, bioH, coaA, hemB, dfp, hemG, coaD, pdxY, yigL, nadA, ribC, ribE, cobC, sufB, sufC, sufD, sufE, sufS, sufA, menD, entF, yeiG, frmB, menH, cysG, menE, menC, thiF, thiH, thiI, thiS, thiK, thiL, thiE, citG, thiG, ispU, hemX, hemD, hemE